AGORA2 Streptococcus sobrinus NIDR 6715 7: Glutathione metabolism
Organism: Streptococcus sobrinus NIDR 6715 7
4 reactions and 4 genes.

1. Alanyl Aminopeptidase (Cys-Gly) (AMPTASECG), EC 3.4.11.1, 3.4.11.2, 3.4.11.23, 3.4.13.-, 3.4.13.18
   L-cysteinylglycine + Water -> L-cysteine + Glycine  (cytosol)
   Genes: DLJ51_RS06835 or DLJ51_RS02110
   Rhea 28786; KEGG R00899; MetaNetX MNXR95828

2. Gamma-Glutamylcysteine Synthetase (GLUCYS), EC 6.3.2.2
   ATP + L-cysteine + L-glutamate -> ADP + gamma-L-Glutamyl-L-cysteine + proton + hydrogenphosphate  (cytosol)
   Genes: DLJ51_RS09480
   Rhea 13288; KEGG R00894; MetaNetX MNXR100074

3. Glutathione Synthetase (GTHS), EC 6.3.2.3
   ATP + gamma-L-Glutamyl-L-cysteine + Glycine -> ADP + Reduced glutathione + proton + hydrogenphosphate  (cytosol)
   Genes: DLJ51_RS09480
   Rhea 13560; KEGG R00497; MetaNetX MNXR100450

4. glutathione disulfide reductase (GTHRD), EC 1.8.1.7
   2 Reduced glutathione + Nicotinamide adenine dinucleotide phosphate <-> Oxidized glutathione + proton + Nicotinamide adenine dinucleotide phosphate - reduced  (cytosol)
   Genes: DLJ51_RS05790
   MetaNetX MNXR2826